Fatty acid oxidation in Escherichia coli STEC 94C
Subsystem of AGORA2 Escherichia coli STEC 94C, a genome-scale metabolic model of Escherichia coli STEC 94C, version 2.01. It holds 10 reactions and 8 genes.

reaction | equation | compartment | EC | gene rule | PMID
ACACT2r: acetyl-CoA C-acyltransferase (butanoyl-CoA) (r) | Acetyl-CoA + Butanoyl-CoA ⇌ 3-Oxohexanoyl-CoA + CoA | cytosol | 2.3.1.16 | (BC19_RS22375 or BC19_RS13430 or BC19_RS17095) or (BC19_RS13430 or BC19_RS22375 or BC19_RS17095 or BC19_RS16245) | -
ACACT3r: acetyl-CoA C-acyltransferase (hexanoyl-CoA) (r) | Acetyl-CoA + Hexanoyl-CoA (n-C6:0CoA) ⇌ 3-Oxooctanoyl-CoA + CoA | cytosol | 2.3.1.16 | BC19_RS22375 or BC19_RS13430 or BC19_RS17095 | -
ACACT4r: acetyl-CoA C-acyltransferase (octanoyl-CoA) (r) | Acetyl-CoA + Octanoyl-CoA (n-C8:0CoA) ⇌ 3-Oxodecanoyl-CoA + CoA | cytosol | 2.3.1.16 | BC19_RS13430 or BC19_RS22375 or BC19_RS17095 | -
ACACT5r: acetyl-CoA C-acyltransferase (decanoyl-CoA) (r) | Acetyl-CoA + Decanoyl-CoA (n-C10:0CoA) ⇌ 3-Oxododecanoyl-CoA + CoA | cytosol | 2.3.1.16 | BC19_RS17095 or BC19_RS13430 or BC19_RS22375 | -
ACACT6r: acetyl-CoA C-acyltransferase (dodecanoyl-CoA) (r) | Acetyl-CoA + Dodecanoyl-CoA (n-C12:0CoA) ⇌ 3-Oxotetradecanoyl-CoA + CoA | cytosol | 2.3.1.16 | BC19_RS17095 or BC19_RS13430 or BC19_RS22375 | -
ACACT7r: acetyl-CoA C-acyltransferase (tetradecanoyl-CoA) (r) | Acetyl-CoA + Tetradecanoyl-CoA (n-C14:0CoA) ⇌ 3-oxopalmitoyl-CoA(4-) + CoA | cytosol | 2.3.1.16 | BC19_RS13430 or BC19_RS22375 or BC19_RS17095 | -
ACOATA: Acetyl Coenzyme A Acp Transacylase | acyl carrier protein + Acetyl-CoA ⇌ Acetyl-ACP + CoA | cytosol | 2.3.1.38 | BC19_RS06310 and BC19_RS06330 | -
BBTCOAOX: Butyrobetainyl-CoA conversion to crotonobetainyl-CoA | gamma-butyrobetainyl-CoA + NAD+ ⇌ crotonobetainyl-CoA + H+ + NADH | cytosol | - | - | -
CRNCBCT: crotonobetainyl-CoA: carnitine CoA transferase | L-Carnitine + crotonobetainyl-CoA ⇌ L-Carnitinyl-CoA + crotonobetaine | cytosol | 2.8.3.21 | BC19_RS00265 | -
MCOATA: Malonyl Coenzyme A-Acp Transacylase | acyl carrier protein + Malonyl-CoA ⇌ CoA + Malonyl-[acyl-carrier protein] | cytosol | 2.3.1.85 | BC19_RS06315 | -